AGORA2 Acinetobacter baumannii W7282: Propanoate metabolism
Organism: Acinetobacter baumannii W7282
8 reactions and 10 genes.

- Acetoacetate + ATP + CoA -> Acetoacetyl-CoA + AMP + Diphosphate in the cytosol. Acetoacetyl Coenzyme A:Acetate Coa-Transferase (EC 6.2.1.16), encoded by (W7282_RS0103385 or W7282_RS0108640) or (unknown gene and (W7282_RS0103385 or W7282_RS0113375 or W7282_RS0108640)).
- ATP + CoA + Propionate -> ADP + phosphate + Propanoyl-CoA in the cytosol. Acetate Coenzyme A Ligase (ADP-Forming) (EC 6.2.1.13), encoded by unknown gene and W7282_RS0101410.
- H2O + Oxaloacetate + Propanoyl-CoA -> 2-methylcitrate(3-) + CoA + H+ in the cytosol. 2-Methylcitrate Synthase (EC 2.3.3.5), encoded by W7282_RS0104960.
- 2-methylcitrate(3-) -> (Z)-but-2-ene-1,2,3-tricarboxylate + H2O in the cytosol. 2-methylcitrate dehydratase (EC 4.2.1.79), encoded by W7282_RS0104965.
- (Z)-but-2-ene-1,2,3-tricarboxylate + H2O <-> (2S,3R)-3-hydroxybutane-1,2,3-tricarboxylate in the cytosol. 2-Methylisocitrate Dehydratase (EC 4.2.1.99), encoded by W7282_RS0107960.
- (2S,3R)-3-hydroxybutane-1,2,3-tricarboxylate <-> Pyruvate + Succinate in the cytosol. methylisocitrate lyase (EC 4.1.3.30), encoded by W7282_RS0104955.
- phosphate + Propanoyl-CoA -> CoA + Propanoyl phosphate in the cytosol. Phosphate acetyltransferase (EC 2.3.1.8), encoded by W7282_RS0103950.
- ADP + Propanoyl phosphate <-> ATP + Propionate in the cytosol. Propionate kinase (EC 2.7.2.1), encoded by W7282_RS0103955.

Genes: W7282_RS0103385, W7282_RS0108640, W7282_RS0113375, W7282_RS0101410, W7282_RS0104965, W7282_RS0104955, W7282_RS0104960, W7282_RS0107960, W7282_RS0103955, W7282_RS0103950